Pathway: Fatty acid metabolism - Gemmata massiliana
KEGG pathway gms01212
Organism: Gemmata massiliana (Prokaryotes > Bacteria > Planctomycetota > Gemmata)
Projected from a reference pathway through KEGG orthologs, so not all of it need apply to this organism.
Class: Pathway map

## Fatty acid biosynthesis, elongation (module M00083, complete in this genome)
1. Acetyl-[acyl-carrier protein] + Malonyl-[acyl-carrier protein] => Acetoacetyl-[acp]. Acetyl-[acyl-carrier protein] + Malonyl-[acyl-carrier protein] <=> Acetoacetyl-[acp] + CO2 + Acyl-carrier protein (R04355, EC 2.3.1.179). Catalysed by 3-oxoacyl-[acyl-carrier-protein] synthase II: SOIL9_12770, SOIL9_55330, SOIL9_55340, SOIL9_62300, SOIL9_72150, SOIL9_72160.
2. Acetoacetyl-[acp] => (3R)-3-Hydroxybutanoyl-[acyl-carrier protein]. (3R)-3-Hydroxybutanoyl-[acyl-carrier protein] + NADP+ <=> Acetoacetyl-[acp] + NADPH + H+ (R04533, EC 1.1.1.100). Catalysed by 3-oxoacyl-[acyl-carrier protein] reductase: SOIL9_04740, SOIL9_06020, SOIL9_09470, SOIL9_12530, SOIL9_12540, SOIL9_24270, SOIL9_32060, SOIL9_35470, SOIL9_72190, SOIL9_75490, SOIL9_77780, SOIL9_79360, SOIL9_79600, SOIL9_81440.
3. (3R)-3-Hydroxybutanoyl-[acyl-carrier protein] => But-2-enoyl-[acyl-carrier protein]. (3R)-3-Hydroxybutanoyl-[acyl-carrier protein] <=> But-2-enoyl-[acyl-carrier protein] + H2O (R04428, EC 4.2.1.59). Catalysed by 3-hydroxyacyl-[acyl-carrier-protein] dehydratase: SOIL9_24370, SOIL9_72170, SOIL9_72200.
4. But-2-enoyl-[acyl-carrier protein] => Butyryl-[acp]. Butyryl-[acp] + NAD+ <=> But-2-enoyl-[acyl-carrier protein] + NADH + H+ (R04429, EC 1.3.1.9). Catalysed by enoyl-[acyl-carrier protein] reductase I: SOIL9_50820. Alternatively: Butyryl-[acp] + NADP+ <=> But-2-enoyl-[acyl-carrier protein] + NADPH + H+ (R04430, EC 1.3.1.10). Catalysed by enoyl-[acyl-carrier protein] reductase I: SOIL9_50820.
5. Butyryl-[acp] + Malonyl-[acyl-carrier protein] => 3-Oxohexanoyl-[acp]. Butyryl-[acp] + Malonyl-[acyl-carrier protein] <=> 3-Oxohexanoyl-[acp] + CO2 + Acyl-carrier protein (R04952, EC 2.3.1.179). Catalysed by 3-oxoacyl-[acyl-carrier-protein] synthase II: SOIL9_12770, SOIL9_55330, SOIL9_55340, SOIL9_62300, SOIL9_72150, SOIL9_72160.
6. 3-Oxohexanoyl-[acp] => (3R)-3-Hydroxyhexanoyl-[acyl-carrier protein]. (3R)-3-Hydroxyhexanoyl-[acyl-carrier protein] + NADP+ <=> 3-Oxohexanoyl-[acp] + NADPH + H+ (R04953, EC 1.1.1.100). Catalysed by 3-oxoacyl-[acyl-carrier protein] reductase: SOIL9_04740, SOIL9_06020, SOIL9_09470, SOIL9_12530, SOIL9_12540, SOIL9_24270, SOIL9_32060, SOIL9_35470, SOIL9_72190, SOIL9_75490, SOIL9_77780, SOIL9_79360, SOIL9_79600, SOIL9_81440.
7. (3R)-3-Hydroxyhexanoyl-[acyl-carrier protein] => trans-Hex-2-enoyl-[acp]. (3R)-3-Hydroxyhexanoyl-[acyl-carrier protein] <=> trans-Hex-2-enoyl-[acp] + H2O (R04954, EC 4.2.1.59). Catalysed by 3-hydroxyacyl-[acyl-carrier-protein] dehydratase: SOIL9_24370, SOIL9_72170, SOIL9_72200.
8. trans-Hex-2-enoyl-[acp] => Hexanoyl-[acp]. Hexanoyl-[acp] + NAD+ <=> trans-Hex-2-enoyl-[acp] + NADH + H+ (R04955, EC 1.3.1.9). Catalysed by enoyl-[acyl-carrier protein] reductase I: SOIL9_50820. Alternatively: Hexanoyl-[acp] + NADP+ <=> trans-Hex-2-enoyl-[acp] + NADPH + H+ (R04956, EC 1.3.1.10). Catalysed by enoyl-[acyl-carrier protein] reductase I: SOIL9_50820.
9. Hexanoyl-[acp] + Malonyl-[acyl-carrier protein] => 3-Oxooctanoyl-[acp]. Hexanoyl-[acp] + Malonyl-[acyl-carrier protein] <=> 3-Oxooctanoyl-[acp] + CO2 + Acyl-carrier protein (R04957, EC 2.3.1.179). Catalysed by 3-oxoacyl-[acyl-carrier-protein] synthase II: SOIL9_12770, SOIL9_55330, SOIL9_55340, SOIL9_62300, SOIL9_72150, SOIL9_72160.
10. 3-Oxooctanoyl-[acp] => (3R)-3-Hydroxyoctanoyl-[acyl-carrier protein]. (3R)-3-Hydroxyoctanoyl-[acyl-carrier protein] + NADP+ <=> 3-Oxooctanoyl-[acp] + NADPH + H+ (R04536, EC 1.1.1.100). Catalysed by 3-oxoacyl-[acyl-carrier protein] reductase: SOIL9_04740, SOIL9_06020, SOIL9_09470, SOIL9_12530, SOIL9_12540, SOIL9_24270, SOIL9_32060, SOIL9_35470, SOIL9_72190, SOIL9_75490, SOIL9_77780, SOIL9_79360, SOIL9_79600, SOIL9_81440.
11. (3R)-3-Hydroxyoctanoyl-[acyl-carrier protein] => trans-Oct-2-enoyl-[acp]. (3R)-3-Hydroxyoctanoyl-[acyl-carrier protein] <=> trans-Oct-2-enoyl-[acp] + H2O (R04537, EC 4.2.1.59). Catalysed by 3-hydroxyacyl-[acyl-carrier-protein] dehydratase: SOIL9_24370, SOIL9_72170, SOIL9_72200.
12. trans-Oct-2-enoyl-[acp] => Octanoyl-[acp]. Octanoyl-[acp] + NAD+ <=> trans-Oct-2-enoyl-[acp] + NADH + H+ (R04958, EC 1.3.1.9). Catalysed by enoyl-[acyl-carrier protein] reductase I: SOIL9_50820. Alternatively: Octanoyl-[acp] + NADP+ <=> trans-Oct-2-enoyl-[acp] + NADPH + H+ (R04959, EC 1.3.1.10). Catalysed by enoyl-[acyl-carrier protein] reductase I: SOIL9_50820.
13. Octanoyl-[acp] + Malonyl-[acyl-carrier protein] => 3-Oxodecanoyl-[acp]. Octanoyl-[acp] + Malonyl-[acyl-carrier protein] <=> 3-Oxodecanoyl-[acp] + CO2 + Acyl-carrier protein (R04960, EC 2.3.1.179). Catalysed by 3-oxoacyl-[acyl-carrier-protein] synthase II: SOIL9_12770, SOIL9_55330, SOIL9_55340, SOIL9_62300, SOIL9_72150, SOIL9_72160.
14. 3-Oxodecanoyl-[acp] => (3R)-3-Hydroxydecanoyl-[acyl-carrier protein]. (3R)-3-Hydroxydecanoyl-[acyl-carrier protein] + NADP+ <=> 3-Oxodecanoyl-[acp] + NADPH (R04534, EC 1.1.1.100). Catalysed by 3-oxoacyl-[acyl-carrier protein] reductase: SOIL9_04740, SOIL9_06020, SOIL9_09470, SOIL9_12530, SOIL9_12540, SOIL9_24270, SOIL9_32060, SOIL9_35470, SOIL9_72190, SOIL9_75490, SOIL9_77780, SOIL9_79360, SOIL9_79600, SOIL9_81440.
15. (3R)-3-Hydroxydecanoyl-[acyl-carrier protein] => trans-Dec-2-enoyl-[acp]. (3R)-3-Hydroxydecanoyl-[acyl-carrier protein] <=> trans-Dec-2-enoyl-[acp] + H2O (R04535, EC 4.2.1.59). Catalysed by 3-hydroxyacyl-[acyl-carrier-protein] dehydratase: SOIL9_24370, SOIL9_72170, SOIL9_72200.
16. trans-Dec-2-enoyl-[acp] => Decanoyl-[acp]. Decanoyl-[acp] + NAD+ <=> trans-Dec-2-enoyl-[acp] + NADH + H+ (R04961, EC 1.3.1.9). Catalysed by enoyl-[acyl-carrier protein] reductase I: SOIL9_50820. Alternatively: Decanoyl-[acp] + NADP+ <=> trans-Dec-2-enoyl-[acp] + NADPH + H+ (R04962, EC 1.3.1.10). Catalysed by enoyl-[acyl-carrier protein] reductase I: SOIL9_50820.
17. Decanoyl-[acp] + Malonyl-[acyl-carrier protein] => 3-Oxododecanoyl-[acp]. Decanoyl-[acp] + Malonyl-[acyl-carrier protein] <=> 3-Oxododecanoyl-[acp] + CO2 + Acyl-carrier protein (R04963, EC 2.3.1.179). Catalysed by 3-oxoacyl-[acyl-carrier-protein] synthase II: SOIL9_12770, SOIL9_55330, SOIL9_55340, SOIL9_62300, SOIL9_72150, SOIL9_72160.
18. 3-Oxododecanoyl-[acp] => (3R)-3-Hydroxydodecanoyl-[acyl-carrier protein]. (3R)-3-Hydroxydodecanoyl-[acyl-carrier protein] + NADP+ <=> 3-Oxododecanoyl-[acp] + NADPH + H+ (R04964, EC 1.1.1.100). Catalysed by 3-oxoacyl-[acyl-carrier protein] reductase: SOIL9_04740, SOIL9_06020, SOIL9_09470, SOIL9_12530, SOIL9_12540, SOIL9_24270, SOIL9_32060, SOIL9_35470, SOIL9_72190, SOIL9_75490, SOIL9_77780, SOIL9_79360, SOIL9_79600, SOIL9_81440.
19. (3R)-3-Hydroxydodecanoyl-[acyl-carrier protein] => trans-Dodec-2-enoyl-[acp]. (3R)-3-Hydroxydodecanoyl-[acyl-carrier protein] <=> trans-Dodec-2-enoyl-[acp] + H2O (R04965, EC 4.2.1.59). Catalysed by 3-hydroxyacyl-[acyl-carrier-protein] dehydratase: SOIL9_24370, SOIL9_72170, SOIL9_72200.
20. trans-Dodec-2-enoyl-[acp] => Dodecanoyl-[acyl-carrier protein]. Dodecanoyl-[acyl-carrier protein] + NAD+ <=> trans-Dodec-2-enoyl-[acp] + NADH + H+ (R04724, EC 1.3.1.9). Catalysed by enoyl-[acyl-carrier protein] reductase I: SOIL9_50820. Alternatively: Dodecanoyl-[acyl-carrier protein] + NADP+ <=> trans-Dodec-2-enoyl-[acp] + NADPH + H+ (R04725, EC 1.3.1.10). Catalysed by enoyl-[acyl-carrier protein] reductase I: SOIL9_50820.
21. Dodecanoyl-[acyl-carrier protein] + Malonyl-[acyl-carrier protein] => 3-Oxotetradecanoyl-[acp]. Dodecanoyl-[acyl-carrier protein] + Malonyl-[acyl-carrier protein] <=> 3-Oxotetradecanoyl-[acp] + CO2 + Acyl-carrier protein (R04726, EC 2.3.1.179). Catalysed by 3-oxoacyl-[acyl-carrier-protein] synthase II: SOIL9_12770, SOIL9_55330, SOIL9_55340, SOIL9_62300, SOIL9_72150, SOIL9_72160.
22. 3-Oxotetradecanoyl-[acp] => (3R)-3-Hydroxytetradecanoyl-[acyl-carrier protein]. (3R)-3-Hydroxytetradecanoyl-[acyl-carrier protein] + NADP+ <=> 3-Oxotetradecanoyl-[acp] + NADPH + H+ (R04566, EC 1.1.1.100). Catalysed by 3-oxoacyl-[acyl-carrier protein] reductase: SOIL9_04740, SOIL9_06020, SOIL9_09470, SOIL9_12530, SOIL9_12540, SOIL9_24270, SOIL9_32060, SOIL9_35470, SOIL9_72190, SOIL9_75490, SOIL9_77780, SOIL9_79360, SOIL9_79600, SOIL9_81440.
23. (3R)-3-Hydroxytetradecanoyl-[acyl-carrier protein] => trans-Tetradec-2-enoyl-[acp]. (3R)-3-Hydroxytetradecanoyl-[acyl-carrier protein] <=> trans-Tetradec-2-enoyl-[acp] + H2O (R04568, EC 4.2.1.59). Catalysed by 3-hydroxyacyl-[acyl-carrier-protein] dehydratase: SOIL9_24370, SOIL9_72170, SOIL9_72200.
24. trans-Tetradec-2-enoyl-[acp] => Tetradecanoyl-[acp]. Tetradecanoyl-[acp] + NAD+ <=> trans-Tetradec-2-enoyl-[acp] + NADH + H+ (R04966, EC 1.3.1.9). Catalysed by enoyl-[acyl-carrier protein] reductase I: SOIL9_50820. Alternatively: Tetradecanoyl-[acp] + NADP+ <=> trans-Tetradec-2-enoyl-[acp] + NADPH + H+ (R04967, EC 1.3.1.10). Catalysed by enoyl-[acyl-carrier protein] reductase I: SOIL9_50820.
25. Tetradecanoyl-[acp] + Malonyl-[acyl-carrier protein] => 3-Oxohexadecanoyl-[acp]. Tetradecanoyl-[acp] + Malonyl-[acyl-carrier protein] <=> 3-Oxohexadecanoyl-[acp] + CO2 + Acyl-carrier protein (R04968, EC 2.3.1.179). Catalysed by 3-oxoacyl-[acyl-carrier-protein] synthase II: SOIL9_12770, SOIL9_55330, SOIL9_55340, SOIL9_62300, SOIL9_72150, SOIL9_72160.
26. 3-Oxohexadecanoyl-[acp] => (3R)-3-Hydroxypalmitoyl-[acyl-carrier protein]. (3R)-3-Hydroxypalmitoyl-[acyl-carrier protein] + NADP+ <=> 3-Oxohexadecanoyl-[acp] + NADPH + H+ (R04543, EC 1.1.1.100). Catalysed by 3-oxoacyl-[acyl-carrier protein] reductase: SOIL9_04740, SOIL9_06020, SOIL9_09470, SOIL9_12530, SOIL9_12540, SOIL9_24270, SOIL9_32060, SOIL9_35470, SOIL9_72190, SOIL9_75490, SOIL9_77780, SOIL9_79360, SOIL9_79600, SOIL9_81440.
27. (3R)-3-Hydroxypalmitoyl-[acyl-carrier protein] => trans-Hexadec-2-enoyl-[acp]. (3R)-3-Hydroxypalmitoyl-[acyl-carrier protein] <=> trans-Hexadec-2-enoyl-[acp] + H2O (R04544, EC 4.2.1.59). Catalysed by 3-hydroxyacyl-[acyl-carrier-protein] dehydratase: SOIL9_24370, SOIL9_72170, SOIL9_72200.
28. trans-Hexadec-2-enoyl-[acp] => Hexadecanoyl-[acp]. Hexadecanoyl-[acp] + NAD+ <=> trans-Hexadec-2-enoyl-[acp] + NADH + H+ (R04969, EC 1.3.1.9). Catalysed by enoyl-[acyl-carrier protein] reductase I: SOIL9_50820. Alternatively: Hexadecanoyl-[acp] + NADP+ <=> trans-Hexadec-2-enoyl-[acp] + NADPH + H+ (R04970, EC 1.3.1.10). Catalysed by enoyl-[acyl-carrier protein] reductase I: SOIL9_50820.

## Fatty acid biosynthesis, initiation (module M00082, complete in this genome)
1. Acetyl-CoA => Malonyl-CoA. ATP + Acetyl-CoA + HCO3- <=> ADP + Orthophosphate + Malonyl-CoA (R00742, EC 6.4.1.2). Catalysed by acetyl-CoA carboxylase, biotin carboxylase subunit: SOIL9_72100; acetyl-CoA carboxylase carboxyl transferase subunit alpha: SOIL9_27590; acetyl-CoA carboxylase carboxyl transferase subunit beta: SOIL9_11600; acetyl-CoA carboxylase biotin carboxyl carrier protein: SOIL9_72090.
2. Malonyl-CoA => Malonyl-[acyl-carrier protein]. Malonyl-CoA + Acyl-carrier protein <=> CoA + Malonyl-[acyl-carrier protein] (R01626, EC 2.3.1.39). Catalysed by [acyl-carrier-protein] S-malonyltransferase: SOIL9_62320.
3. From the substrate of step 1: Acetyl-CoA => Acetyl-[acyl-carrier protein]. Reaction R01624. No gene is listed for this step.
4. Acetyl-[acyl-carrier protein] + Malonyl-[acyl-carrier protein] => Acetoacetyl-[acp]. Reaction R04355 (SOIL9_12770, SOIL9_55330, SOIL9_55340, SOIL9_62300, SOIL9_72150, SOIL9_72160), as in step 1 of module M00083.
  Alternative to steps 3-4: Acetyl-CoA + Malonyl-[acyl-carrier protein] => Acetoacetyl-[acp]. Acetyl-CoA + Malonyl-[acyl-carrier protein] <=> Acetoacetyl-[acp] + CoA + CO2 (R10707, EC 2.3.1.180). Catalysed by 3-oxoacyl-[acyl-carrier-protein] synthase III: SOIL9_17540, SOIL9_75360, SOIL9_83850.

## Further reactions
  3-Oxohexanoyl-CoA <=> Butanoyl-CoA + Acetyl-CoA. Acetyl-CoA + Butanoyl-CoA <=> CoA + 3-Oxohexanoyl-CoA (R01177, EC 2.3.1.9). Catalysed by acetyl-CoA C-acetyltransferase: SOIL9_50660.
  Acetoacetyl-CoA <=> Acetyl-CoA. 2 Acetyl-CoA <=> CoA + Acetoacetyl-CoA (R00238, EC 2.3.1.9). Catalysed by acetyl-CoA C-acetyltransferase: SOIL9_50660.
  Hexadecanoyl-[acp] => 3-Oxostearoyl-[acp]. Hexadecanoyl-[acp] + Malonyl-[acyl-carrier protein] <=> 3-Oxostearoyl-[acp] + Acyl-carrier protein + CO2 (R07762, EC 2.3.1.179). Catalysed by 3-oxoacyl-[acyl-carrier-protein] synthase II: SOIL9_12770, SOIL9_55330, SOIL9_55340, SOIL9_62300, SOIL9_72150, SOIL9_72160.
  3-Oxostearoyl-[acp] => (3R)-3-Hydroxyoctadecanoyl-[acyl-carrier protein]. 3-Oxostearoyl-[acp] + NADPH + H+ <=> (3R)-3-Hydroxyoctadecanoyl-[acyl-carrier protein] + NADP+ (R07763, EC 1.1.1.100). Catalysed by 3-oxoacyl-[acyl-carrier protein] reductase: SOIL9_04740, SOIL9_06020, SOIL9_09470, SOIL9_12530, SOIL9_12540, SOIL9_24270, SOIL9_32060, SOIL9_35470, SOIL9_72190, SOIL9_75490, SOIL9_77780, SOIL9_79360, SOIL9_79600, SOIL9_81440.
  (3R)-3-Hydroxyoctadecanoyl-[acyl-carrier protein] => (2E)-Octadecenoyl-[acp]. (3R)-3-Hydroxyoctadecanoyl-[acyl-carrier protein] <=> (2E)-Octadecenoyl-[acp] + H2O (R07764, EC 2.3.1.-, 4.2.1.-). Catalysed by 3-hydroxyacyl-[acyl-carrier-protein] dehydratase: SOIL9_24370, SOIL9_72170, SOIL9_72200.
  (2E)-Octadecenoyl-[acp] => Octadecanoyl-[acyl-carrier protein]. (2E)-Octadecenoyl-[acp] + NADH + H+ <=> Octadecanoyl-[acyl-carrier protein] + NAD+ (R07765, EC 1.3.1.9). Catalysed by enoyl-[acyl-carrier protein] reductase I: SOIL9_50820.
  Links Octadecanoyl-[acyl-carrier protein] and Oleoyl-[acyl-carrier protein]. Octadecanoyl-[acyl-carrier protein] + 2 Reduced ferredoxin + Oxygen + 2 H+ <=> Oleoyl-[acyl-carrier protein] + 2 Oxidized ferredoxin + 2 H2O (R03370, EC 1.14.19.2). Catalysed by acyl-[acyl-carrier protein] desaturase: SOIL9_22420, SOIL9_55350.
  Links Stearoyl-CoA and Oleoyl-CoA. Stearoyl-CoA + 2 Ferrocytochrome b5 + Oxygen + 2 H+ <=> Oleoyl-CoA + 2 Ferricytochrome b5 + 2 H2O (R02222, EC 1.14.19.1). Catalysed by stearoyl-CoA desaturase (Delta-9 desaturase): SOIL9_22900, SOIL9_31070, SOIL9_81250, SOIL9_83110, SOIL9_83800.

## Modules complete in this genome
  Fatty acid biosynthesis, initiation (M00082)
  Fatty acid biosynthesis, elongation (M00083)
